Purine metabolism in Chlamydia psittaci 08DC60
Subsystem of Path2Models BMID000000142238, a genome-scale metabolic model of Chlamydia psittaci 08DC60. It holds 42 reactions and 30 genes.
The model assigns no subsystems; reactions are grouped by the KEGG pathway of their KEGG reaction, so a group may be only a fragment of its pathway. Arrows are two-way because the pipeline did not curate directions.

1. ATP:pyruvate 2-O-phosphotransferase (MNXR4545_i), EC 2.7.1.40
   pyruvate + ATP <=> H(+) + ADP + phosphoenolpyruvate  (intracellular)
   Genes: CPS0D_0732 or CPS0D_0135

2. GTP:pyruvate 2-O-phosphotransferase (MNXR59149_i), EC 2.7.1.40
   H(+) + pyruvate + GTP <=> H(+) + GDP(2-) + phosphoenolpyruvate  (intracellular)
   Genes: CPS0D_0732 or CPS0D_0135

3. 2'-Deoxyguanosine 5'-diphosphate:oxidized-thioredoxin 2'-oxidoreductase (MNXR55888_i), EC 1.17.4.1
   thioredoxin + GDP(2-) <=> thioredoxin disulfide + H2O + dGDP  (intracellular)
   Genes: CPS0D_0842 or CPS0D_0843

4. ATP:dGMP phosphotransferase (MNXR55214_i), EC 2.7.4.12, 2.7.4.8
   dGDP + ADP <=> ATP + dGMP(2-)  (intracellular)
   Genes: CPS0D_0709

5. 2'-Deoxyguanosine 5'-monophosphate phosphohydrolase (MNXR3881_i), EC 3.1.3.2, 3.1.3.31, 3.1.3.5, 3.1.3.6, 3.6.1.11
   H2O + dGMP(2-) <=> 2'-deoxyguanosine + phosphate  (intracellular)
   Genes: CPS0D_0570

6. ATP:deoxyguanosine 5'-phosphotransferase (MNXR1527_i), EC 2.7.1.113, 2.7.1.74
   H(+) + dGMP(2-) + ADP <=> ATP + 2'-deoxyguanosine  (intracellular)
   Genes: CPS0D_0570

7. 2'-Deoxyguanosine 5'-triphosphate diphosphohydrolase (MNXR3894_i), EC 3.5.4.25, 3.6.1.-, 3.6.1.19, 3.6.1.23, 3.6.1.55, 3.6.1.56
   H2O + dGTP(3-) <=> H(+) + diphosphate(3-) + dGMP(2-)  (intracellular)
   Genes: CPS0D_1059

8. ATP:polynucleotide adenylyltransferase (MNXR59150_i), EC 2.7.7.19, 2.7.7.48, 2.7.7.6
   ATP + A 3'-phosphopolynucleotide <=> diphosphate(3-) + A 3'-phosphopolynucleotide  (intracellular)
   Genes: CPS0D_0127 or CPS0D_0748 or CPS0D_0749

9. polyribonucleotide:phosphate adenylyltransferase (MNXR59152_i), EC 2.7.7.8
   A 3'-phosphopolynucleotide + phosphate <=> A 3'-phosphopolynucleotide + ADP  (intracellular)
   Genes: CPS0D_0826

10. polyribonucleotide:phosphate guanylyltransferase (MNXR59154_i), EC 2.7.7.8
   A 3'-phosphopolynucleotide + phosphate <=> GDP(2-) + A 3'-phosphopolynucleotide  (intracellular)
   Genes: CPS0D_0826

11. GTP:RNA guanylyltransferase (DNA-directed) (MNXR59156_i), EC 2.7.7.48, 2.7.7.6
   A 3'-phosphopolynucleotide + GTP <=> diphosphate(3-) + A 3'-phosphopolynucleotide  (intracellular)
   Genes: CPS0D_0127 or CPS0D_0748 or CPS0D_0749

12. Deoxyadenosine 5'-triphosphate:DNA deoxynucleotidyltransferase (DNA-directed) (MNXR14582_i), EC 2.7.7.7
   diphosphate(3-) + DNA <=> dATP + DNA  (intracellular)
   Genes: CPS0D_0085 or CPS0D_0097 or CPS0D_0144 or CPS0D_0371 or CPS0D_0421 or CPS0D_0453 or CPS0D_0490 or CPS0D_0557

13. ATP:dADP phosphotransferase (MNXR55765_i), EC 2.7.4.6
   ATP + dADP <=> dATP + ADP  (intracellular)
   Genes: CPS0D_0135 or CPS0D_0732

14. dATP:pyruvate 2-O-phosphotransferase (MNXR59224_i), EC 2.7.1.40
   pyruvate + dATP <=> H(+) + dADP + phosphoenolpyruvate  (intracellular)
   Genes: CPS0D_0732 or CPS0D_0135

15. 2'-Deoxyadenosine 5'-diphosphate:oxidized-thioredoxin 2'-oxidoreductase (MNXR55886_i), EC 1.17.4.1
   thioredoxin + ADP <=> thioredoxin disulfide + H2O + dADP  (intracellular)
   Genes: CPS0D_0842 or CPS0D_0843

16. ATP:dAMP phosphotransferase (MNXR55198_i), EC 2.7.4.11, 2.7.4.3
   dADP + ADP <=> ATP + dAMP  (intracellular)
   Genes: CPS0D_0586

17. 2'-Deoxyadenosine 5'-monophosphate phosphohydrolase (MNXR3879_i), EC 3.1.3.5
   H2O + dAMP <=> 2'-deoxyadenosine + phosphate  (intracellular)
   Genes: CPS0D_0570

18. ATP:deoxyadenosine 5'-phosphotransferase (MNXR1405_i), EC 2.7.1.74, 2.7.1.76
   H(+) + dAMP + ADP <=> ATP + 2'-deoxyadenosine  (intracellular)
   Genes: CPS0D_0570

19. dGTP:pyruvate 2-O-phosphotransferase (MNXR59293_i), EC 2.7.1.40
   pyruvate + dGTP(3-) <=> H(+) + dGDP + phosphoenolpyruvate  (intracellular)
   Genes: CPS0D_0732 or CPS0D_0135

20. ATP:dGDP phosphotransferase (MNXR55762_i), EC 2.7.4.6
   H(+) + ATP + dGDP <=> dGTP(3-) + ADP  (intracellular)
   Genes: CPS0D_0135 or CPS0D_0732

21. Deoxyguanosine 5'-triphosphate:DNA deoxynucleotidyltransferase (DNA-directed) (MNXR14583_i), EC 2.7.7.7
   diphosphate(3-) + DNA <=> dGTP(3-) + DNA  (intracellular)
   Genes: CPS0D_0085 or CPS0D_0097 or CPS0D_0144 or CPS0D_0371 or CPS0D_0421 or CPS0D_0453 or CPS0D_0490 or CPS0D_0557

22. Xanthosine-5'-phosphate:ammonia ligase (AMP-forming) (MNXR2788_i), EC 6.3.4.1, 6.3.5.2
   2 H(+) + diphosphate(3-) + GMP(3-) + AMP <=> NH4(+) + 5'-xanthylate(2-) + ATP  (intracellular)
   Genes: CPS0D_0619

23. IMP:NAD+ oxidoreductase (MNXR3100_i), EC 1.1.1.205
   H(+) + NADH(2-) + 5'-xanthylate(2-) <=> IMP(2-) + H2O + NAD(+)  (intracellular)
   Genes: CPS0D_0620

24. Inosine 5'-monophosphate phosphohydrolase (MNXR3873_i), EC 3.1.3.1, 3.1.3.31, 3.1.3.5
   inosine + phosphate <=> IMP(2-) + H2O  (intracellular)
   Genes: CPS0D_0570

25. Inosine 5'-triphosphate pyrophosphohydrolase (MNXR3904_i), EC 3.6.1.-, 3.6.1.19, 3.6.1.8
   H2O + ITP(3-) <=> H(+) + diphosphate(3-) + IMP(2-)  (intracellular)
   Genes: CPS0D_1059

26. Xanthosine-5'-phosphate:L-glutamine amido-ligase (AMP-forming) (MNXR32727_i), EC 6.3.4.1, 6.3.5.2
   H2O + 5'-xanthylate(2-) + ATP + L-glutamine zwitterion <=> 2 H(+) + diphosphate(3-) + GMP(3-) + AMP + L-glutamate  (intracellular)
   Genes: CPS0D_0619

27. Guanosine 5'-monophosphate phosphohydrolase (MNXR3882_i), EC 3.1.3.1, 3.1.3.2, 3.1.3.25, 3.1.3.31, 3.1.3.5, 3.1.3.6, 3.6.1.11
   guanosine + phosphate <=> GMP(3-) + H2O  (intracellular)
   Genes: CPS0D_0570

28. ATP:GMP phosphotransferase (MNXR55568_i), EC 2.7.4.8
   H(+) + GMP(3-) + ATP <=> GDP(2-) + ADP  (intracellular)
   Genes: CPS0D_0709

29. ATP:GDP phosphotransferase (MNXR55757_i), EC 2.7.4.6, 2.7.4.8
   H(+) + GTP + ADP <=> ATP + GDP(2-)  (intracellular)
   Genes: CPS0D_0135 or CPS0D_0732

30. GTP diphosphohydrolase (diphosphate-forming) (MNXR3897_i), EC 3.5.4.25, 3.6.1.19, 3.6.1.55, 3.6.1.8, 3.6.1.9
   H2O + GTP <=> H(+) + diphosphate(3-) + GMP(3-)  (intracellular)
   Genes: CPS0D_1059

31. XTP pyrophosphohydrolase (MNXR3896_i), EC 3.6.1.-, 3.6.1.19
   H(+) + diphosphate(3-) + 5'-xanthylate(2-) <=> XTP(3-) + H2O  (intracellular)
   Genes: CPS0D_1059

32. 2'-Deoxyinosine-5'-triphosphate pyrophosphohydrolase (MNXR55792_i), EC 3.6.1.-, 3.6.1.19
   dITP + H2O <=> H(+) + diphosphate(3-) + dIMP  (intracellular)
   Genes: CPS0D_1059

33. Xanthosine 5'-phosphate phosphohydrolase (MNXR3872_i), EC 3.1.3.5
   H2O + 5'-xanthylate(2-) <=> xanthosine + phosphate  (intracellular)
   Genes: CPS0D_0570

34. ATP:ADP phosphatransferase (MNXR883_i), EC 2.4.2.12, 2.7.4.6, 3.6.4.10
   ATP + ADP <=> ATP + ADP  (intracellular)
   Genes: CPS0D_0135 or CPS0D_0732

35. ATP:AMP phosphotransferase (MNXR479_i), EC 2.7.4.3
   AMP + ATP <=> 2 ADP  (intracellular)
   Genes: CPS0D_0586

36. AMP phosphoribohydrolase (MNXR55044_i), EC 3.2.2.4
   adenine + D-ribose 5-phosphate <=> AMP + H2O  (intracellular)
   Genes: CPS0D_0938

37. ATP:IDP phosphotransferase (MNXR55766_i), EC 2.7.4.6
   H(+) + ATP + IDP <=> ITP(3-) + ADP  (intracellular)
   Genes: CPS0D_0135

38. ATP:dIDP phosphotransferase (MNXR55758_i), EC 2.7.4.6
   dIDP + ATP <=> dITP + ADP  (intracellular)
   Genes: CPS0D_0135

39. ATP phosphohydrolase (MNXR892_i), EC 3.6.3.6
   H2O + ATP <=> H(+) + ADP + phosphate  (intracellular)
   Genes: CPS0D_0737 or CPS0D_0738 or CPS0D_0739 or CPS0D_0740 or CPS0D_0741 or CPS0D_0743

40. ATP:adenylylsulfate 3'-phosphotransferase (MNXR513_i), EC 2.7.1.25
   H(+) + 3'-phosphoadenosine-5'-phosphosulfate + ADP <=> adenosine 5'-phosphosulfate + ATP  (intracellular)
   Genes: CPS0D_0911

41. ATP:adenosine 5'-phosphotransferase (MNXR486_i), EC 2.7.1.20, 2.7.1.74
   H(+) + AMP + ADP <=> adenosine + ATP  (intracellular)
   Genes: CPS0D_0570

42. Adenosine 5'-monophosphate phosphohydrolase (MNXR3880_i), EC 3.1.3.1, 3.1.3.2, 3.1.3.31, 3.1.3.5, 3.1.3.6, 3.6.1.11, 3.6.1.5, 3.6.1.9
   adenosine + phosphate <=> AMP + H2O  (intracellular)
   Genes: CPS0D_0570

Genes: CPS0D_0732, CPS0D_0135, CPS0D_0842, CPS0D_0843, CPS0D_0826, CPS0D_0127, CPS0D_0748, CPS0D_0749, CPS0D_0085, CPS0D_0097, CPS0D_0144, CPS0D_0371, CPS0D_0421, CPS0D_0453, CPS0D_0490, CPS0D_0557, CPS0D_0586, CPS0D_0570, CPS0D_0938, CPS0D_0620, CPS0D_0619, CPS0D_0709, CPS0D_1059, CPS0D_0737, CPS0D_0738, CPS0D_0739, CPS0D_0740, CPS0D_0741, CPS0D_0743, CPS0D_0911